One subsystem of iECO111_1330 (pascalaldo/bigg_models_data), a genome-scale metabolic model of an organism or community that the file does not name: 16 reactions and 17 genes.

reaction | equation | compartment | EC | gene rule | PMID
3 Nitrotyramine oxygen oxidoreductase deaminating flavin containing periplasm | H2O + 3 Nitrotyramine + O2 → 4 Hydroxy 3 Nitro Phenylacetaldehyde + Ammonium + Hydrogen peroxide | periplasm | - | ECO111_1780 | -
OPET decarboxylase | 5-Carboxy-2-oxohept-3-enedioate → 2-Hydroxyhepta-2-4-dienedioate + CO2 | cytosol | - | ECO111_5214 | -
Phenylacetyl CoA thioesterase | 3 4 Dihydroxyphenylacetyl CoA + H2O → 3 4 Dihydroxyphenylacetaldehyde + Coenzyme A | cytosol | - | ECO111_1790 | -
aldehyde dehydrogenase 3 4 dihydroxyphenylacetaldehyde NAD | 3 4 Dihydroxyphenylacetaldehyde + Nicotinamide adenine dinucleotide + H2O → 3-4-Dihydroxyphenylacetate + Nicotinamide adenine dinucleotide - reduced + 2 H+ | cytosol | 1.2.1.29, 1.2.1.3, 1.2.1.5 | feaB | -
aldehyde dehydrogenase 4 hydroxyphenylacetaldehyde NAD | Nicotinamide adenine dinucleotide + 4 Hydroxyphenylacetaldehyde + H2O → 4-Hydroxyphenylacetate + Nicotinamide adenine dinucleotide - reduced + 2 H+ | cytosol | 1.2.1.53 | feaB | -
HPA permease | H+ [periplasm] + 3 Hydroxyphenylacetic acid [periplasm] → 3 Hydroxyphenylacetic acid [cytosol] + H+ [cytosol] | several | - | ECO111_5208 | -
HPA monooxygenase | Nicotinamide adenine dinucleotide - reduced + H+ + O2 + 3 Hydroxyphenylacetic acid → 3-4-Dihydroxyphenylacetate + Nicotinamide adenine dinucleotide + H2O | cytosol | 1.14.13.3, 1.14.14.9 | ECO111_5205 and ECO111_5206 | -
Phenylacetyl CoA thioesterase | H2O + 3 5 Dihydroxyphenylacetyl CoA → 3 5 Dihydroxyphenylacetic acid + Coenzyme A | cytosol | - | ECO111_1790 | -
Phenylacetyl CoA thioesterase | Phenylacetyl-CoA + H2O → Coenzyme A + Phenylacetic acid | cytosol | 3.1.2, 3.1.2.-, 3.1.2.20 | ECO111_1790 | -
aldehyde dehydrogenase 4 hydroxy 3 nitrophenylacetaldehyde NAD | H2O + Nicotinamide adenine dinucleotide + 4 Hydroxy 3 Nitro Phenylacetaldehyde → Nicotinamide adenine dinucleotide - reduced + 2 H+ + 4 Hydroxy 3 Nitro Phenylacetic acid | cytosol | - | feaB | -
4 hydroxy 3 nitrophenylacetate amidase | H2O + 4 Hydroxy 3 Nitro Phenylacetic acid → 4-Hydroxyphenylacetate + Ammonium | cytosol | - | pac | -
Phenylacetyl CoA thioesterase | H2O + 4 Hydroxyphenylacetyl CoA → 4-Hydroxyphenylacetate + Coenzyme A | cytosol | 3.1.2, 3.1.2.20 | ECO111_1790 | -
Phenylacetyl CoA thioesterase | 2 Hydroxyphenylacetyl CoA + H2O → Coenzyme A + 2 hydroxyphenylacetate | cytosol | - | ECO111_1790 | -
Phenylacetyl CoA thioesterase | H2O + 3 Hydroxyphenylacetyl CoA → 3 Hydroxyphenylacetic acid + Coenzyme A | cytosol | 3.1.2, 3.1.2.20, 3.1.2.23 | ECO111_1790 | -
Phenylacetyl CoA oxygenase/reductase | Phenylacetyl-CoA + H2 + O2 → 2 3 Dihydroxy 2 3 dihydrophenylacetyl CoA | cytosol | - | (ECO111_1782 and ECO111_1783 and ECO111_1784 and ECO111_1785 and ECO111_1786) or (ECO111_1782 and ECO111_1783 and ECO111_1784 and ECO111_1785) | -
Phenylacetic acid transport via outer membrane porin | Phenylacetic acid [extracellular space] ⇌ Phenylacetic acid [periplasm] | several | - | ECO111_0303 or ECO111_0997 or ECO111_1769 or ECO111_2952 | -

Subsystem: Aromatic Acid Breakdown